Murein Recycling in an organism or community that the file does not name
Subsystem of P3_D2 (Mvgnu/glyclact), a genome-scale metabolic model of an organism or community that the file does not name. It holds 28 reactions and 16 genes.
The model file names no subsystems; reactions are grouped by the subsystem or pathway that their identifiers have in BiGG, VMH, KEGG or MetaCyc, so a group may be only a fragment of its pathway.

1. D-alanine-D-alanine dipeptidase, EC 3.4.13.22
   D-Alanyl-D-alanine + H2O => 2 D-Alanine  (cytosol)
   Genes: HCFLCFEL_03448

2. L-alanyl-gamma-L-glutamate peptidase, EC 3.4.13.18
   L-alanine-L-glutamate + H2O => L-Alanine + L-Glutamate  (cytosol)
   Genes: HCFLCFEL_03506

3. Murein D,D-endopeptidase (murein5px4p) (periplasm)
   H2O + Two disacharide linked murein units, pentapeptide crosslinked tetrapeptide (A2pm->D-ala) (middle of chain) => Two linked disacharide pentapeptide and tetrapeptide murein units (uncrosslinked, middle of chain)  (periplasm)
   Genes: HCFLCFEL_00665 or HCFLCFEL_02540 or HCFLCFEL_02993

4. Murein D,D-endopeptidase (murein4px4px4p) (periplasm)
   H2O + Three disacharide linked murein units (tetrapeptide crosslinked tetrapeptide (A2pm->D-ala) & tetrapeptide corsslinked tetrapeptide (A2pm->D-ala)) (middle of chain) => Three disacharide linked murein units (tetrapeptide crosslinked tetrapeptide (A2pm->D-ala), one uncrosslinked tetrapaptide) (middle of chain)  (periplasm)
   Genes: HCFLCFEL_00665 or HCFLCFEL_02540 or HCFLCFEL_02993

5. Murein lytic transglycosylase (murein4px4p4p) (periplasm)
   Three disacharide linked murein units (tetrapeptide crosslinked tetrapeptide (A2pm->D-ala), one uncrosslinked tetrapaptide) (middle of chain) => N-Acetyl-D-glucosamine(anhydrous)N-Acetylmuramyl-tetrapeptide + Two disacharide linked murein units, tetrapeptide corsslinked tetrapeptide (A2pm->D-ala) (middle of chain)  (periplasm)
   Genes: HCFLCFEL_00815

6. N-Acetyl-D-glucosamine(anhydrous)N-Acetylmuramyl-tetrapeptide amidase (periplasm)
   N-Acetyl-D-glucosamine(anhydrous)N-Acetylmuramyl-tetrapeptide + H2O => L-alanine-D-glutamate-meso-2,6-diaminoheptanedioate-D-alanine + N-Acetyl-D-glucosamine(anhydrous)N-Acetylmuramic acid  (periplasm)

7. Tetrapeptide (LalaDgluMdapDala) transport via ABC system (periplasm)
   L-alanine-D-glutamate-meso-2,6-diaminoheptanedioate-D-alanine [periplasm] + ATP [cytosol] + H2O [cytosol] => L-alanine-D-glutamate-meso-2,6-diaminoheptanedioate-D-alanine [cytosol] + ADP [cytosol] + H+ [cytosol] + Phosphate [cytosol]
   Genes: HCFLCFEL_00262 or HCFLCFEL_03098 or (HCFLCFEL_00247 and HCFLCFEL_02564) or (HCFLCFEL_00247 and HCFLCFEL_01542 and HCFLCFEL_02564) or (HCFLCFEL_00247 and HCFLCFEL_01542 and HCFLCFEL_02564 and HCFLCFEL_03802)

8. Tetrapeptide L,D-carboxypeptidase
   L-alanine-D-glutamate-meso-2,6-diaminoheptanedioate-D-alanine + H2O => L-alanine-D-glutamate-meso-2,6-diaminoheptanedioate + D-Alanine  (cytosol)
   Genes: HCFLCFEL_03661

9. UDP-N-acetylmuramate:L-alanyl-gamma-D-glutamyl-meso-diaminopimelate ligase
   L-alanine-D-glutamate-meso-2,6-diaminoheptanedioate + ATP + UDP-N-acetylmuramate => ADP + H+ + Phosphate + UDP-N-acetylmuramoyl-L-alanyl-D-gamma-glutamyl-meso-2,6-diaminopimelate  (cytosol)

10. UDP-N-acetylmuramate:L-alanyl-gamma-D-glutamyl-meso-diaminopimelate-D-alanine ligase
   L-alanine-D-glutamate-meso-2,6-diaminoheptanedioate-D-alanine + ATP + UDP-N-acetylmuramate => ADP + H+ + Phosphate + UDP-N-acetylmuramoyl-L-alanyl-D-gamma-glutamyl-meso-2,6-diaminopimelate-D-alanine  (cytosol)

11. UDP-N-acetylmuramoyl-L-alanyl-D-gamma-glutamyl-meso-2,6-diaminopimelate-D-alanine L,D-carboxypeptidase
   H2O + UDP-N-acetylmuramoyl-L-alanyl-D-gamma-glutamyl-meso-2,6-diaminopimelate-D-alanine => D-Alanine + UDP-N-acetylmuramoyl-L-alanyl-D-gamma-glutamyl-meso-2,6-diaminopimelate  (cytosol)
   Genes: HCFLCFEL_03661

12. GlcNAc-anhMurNAc transport in via proton symport (periplasm)
   N-Acetyl-D-glucosamine(anhydrous)N-Acetylmuramic acid [periplasm] + H+ [periplasm] => N-Acetyl-D-glucosamine(anhydrous)N-Acetylmuramic acid [cytosol] + H+ [cytosol]

13. N-Acetyl-D-glucosamine(anhydrous)N-Acetylmuramyl beta -1,4-N-acetylglucosaminidase
   N-Acetyl-D-glucosamine(anhydrous)N-Acetylmuramic acid + H2O => N-Acetyl-D-glucosamine + 1,6-anhydrous-N-Acetylmuramate  (cytosol)
   Genes: HCFLCFEL_03019

14. N-acetylglucosamine kinase, EC 2.7.1.59
   N-Acetyl-D-glucosamine + ATP => N-Acetyl-D-glucosamine 6-phosphate + ADP + H+  (cytosol)

15. 1,6-anhydrous-N-Acetylmuramate kinase
   1,6-anhydrous-N-Acetylmuramate + ATP + H2O => N-acetylmuramate 6-phosphate + ADP + H+  (cytosol)
   Genes: HCFLCFEL_03410

16. GlcNAc-anhMurNAc tetrapeptide transport in via proton symport (periplasm)
   N-Acetyl-D-glucosamine(anhydrous)N-Acetylmuramyl-tetrapeptide [periplasm] + H+ [periplasm] => N-Acetyl-D-glucosamine(anhydrous)N-Acetylmuramyl-tetrapeptide [cytosol] + H+ [cytosol]

17. N-Acetyl-D-glucosamine(anhydrous)N-Acetylmuramyl-tetrapeptide L,D-carboxypeptidase
   N-Acetyl-D-glucosamine(anhydrous)N-Acetylmuramyl-tetrapeptide + H2O => D-Alanine + N-Acetyl-D-glucosamine(anhydrous)N-Acetylmuramyl-tripeptide  (cytosol)
   Genes: HCFLCFEL_03661

18. N-Acetyl-D-glucosamine(anhydrous)N-Acetylmuramyl-tripeptide beta -1,4-N-acetylglucosaminidase
   N-Acetyl-D-glucosamine(anhydrous)N-Acetylmuramyl-tripeptide + H2O => N-Acetyl-D-glucosamine + 1,6-anhydrous-N-Acetylmuramyl-tripeptide  (cytosol)
   Genes: HCFLCFEL_03019

19. Anhydrous-N-Acetylmuramyl-tripeptide amidase
   1,6-anhydrous-N-Acetylmuramyl-tripeptide + H2O => L-alanine-D-glutamate-meso-2,6-diaminoheptanedioate + 1,6-anhydrous-N-Acetylmuramate  (cytosol)

20. N-Acetyl-D-glucosamine(anhydrous)N-Acetylmuramyl-tetrapeptide beta -1,4-N-acetylglucosaminidase
   N-Acetyl-D-glucosamine(anhydrous)N-Acetylmuramyl-tetrapeptide + H2O => N-Acetyl-D-glucosamine + 1,6-anhydrous-N-Acetylmuramyl-tetrapeptide  (cytosol)
   Genes: HCFLCFEL_03019

21. Anhydrous-N-Acetylmuramyl-tetrapeptide L,D-carboxypeptidase
   1,6-anhydrous-N-Acetylmuramyl-tetrapeptide + H2O => D-Alanine + 1,6-anhydrous-N-Acetylmuramyl-tripeptide  (cytosol)
   Genes: HCFLCFEL_03661

22. Murein D,D-endopeptidase (murein4px4p) (periplasm)
   H2O + Two disacharide linked murein units, tetrapeptide corsslinked tetrapeptide (A2pm->D-ala) (middle of chain) => Two linked disacharide tetrapeptide murein units (uncrosslinked, middle of chain)  (periplasm)
   Genes: HCFLCFEL_00665 or HCFLCFEL_02540 or HCFLCFEL_02993

23. Murein lytic transglycosylase (murein4p4p) (periplasm)
   Two linked disacharide tetrapeptide murein units (uncrosslinked, middle of chain) => 2 N-Acetyl-D-glucosamine(anhydrous)N-Acetylmuramyl-tetrapeptide  (periplasm)
   Genes: HCFLCFEL_00815

24. Murein L,D-endopeptidase (murein5px3p) (periplasm)
   H2O + Two disacharide linked murein units, pentapeptide corsslinked tripeptide (A2pm->A2pm) (middle of chain) => Two linked disacharide pentapeptide and tripeptide murein units (uncrosslinked, middle of chain)  (periplasm)
   Genes: HCFLCFEL_01499

25. Murein lytic transglycosylase (murein4p3p) (periplasm)
   Two linked disacharide tetrapeptide and tripeptide murein units (uncrosslinked, middle of chain) => N-Acetyl-D-glucosamine(anhydrous)N-Acetylmuramyl-tripeptide + N-Acetyl-D-glucosamine(anhydrous)N-Acetylmuramyl-tetrapeptide  (periplasm)
   Genes: HCFLCFEL_00815

26. N-Acetyl-D-glucosamine(anhydrous)N-Acetylmuramyl-tripeptide amidase (periplasm)
   N-Acetyl-D-glucosamine(anhydrous)N-Acetylmuramyl-tripeptide + H2O => L-alanine-D-glutamate-meso-2,6-diaminoheptanedioate + N-Acetyl-D-glucosamine(anhydrous)N-Acetylmuramic acid  (periplasm)

27. Tripeptide (LalaDgluMdap) transport via ABC system (periplasm)
   L-alanine-D-glutamate-meso-2,6-diaminoheptanedioate [periplasm] + ATP [cytosol] + H2O [cytosol] => L-alanine-D-glutamate-meso-2,6-diaminoheptanedioate [cytosol] + ADP [cytosol] + H+ [cytosol] + Phosphate [cytosol]
   Genes: HCFLCFEL_00262 or HCFLCFEL_03098 or (HCFLCFEL_00247 and HCFLCFEL_02564) or (HCFLCFEL_00247 and HCFLCFEL_01542 and HCFLCFEL_02564) or (HCFLCFEL_00247 and HCFLCFEL_01542 and HCFLCFEL_02564 and HCFLCFEL_03802)

28. Murein lytic transglycosylase (murein3p3p) (periplasm)
   Two linked disacharide tripeptide murein units (uncrosslinked, middle of chain) => 2 N-Acetyl-D-glucosamine(anhydrous)N-Acetylmuramyl-tripeptide  (periplasm)
   Genes: HCFLCFEL_00815